One subsystem of A_muciniphila (behzadk/ParaGEM), a genome-scale metabolic model of an organism or community that the file does not name: 3 reactions and 2 genes.
The model file names no subsystems; reactions are grouped by the subsystem or pathway that their identifiers have in BiGG, VMH, KEGG or MetaCyc, so a group may be only a fragment of its pathway.

reaction | equation | compartment | EC | gene rule | PMID
D Fructose 1 phosphate D glyceraldehyde 3 phosphate lyase | D-Fructose 1-phosphate <-> Dihydroxyacetone phosphate + D-Glyceraldehyde | cytosol | 4.1.2.13 | - | -
Mannose 1 phosphate guanylyltransferase | GTP + H+ + D-Mannose 1-phosphate -> GDP-D-mannose + Diphosphate | cytosol | 2.7.7.13 | ACD05732_1 | -
D sorbitol dehydrogenase  D fructose producing | Nicotinamide adenine dinucleotide + D-Sorbitol -> D-Fructose + H+ + Nicotinamide adenine dinucleotide - reduced | cytosol | 1.1.1.15 | ACD05925_1 | -

Genes: ACD05732_1, ACD05925_1

Subsystem: Fructose and mannose metabolism